A KEGG organism pathway
Organism: Salvelinus fontinalis (brook trout) (Eukaryotes > Animals > Fishes > other Teleostei) (part 2 of 2)
The steps and any description are KEGG's general ones. This genome's genes are matched to them by orthology.

## Further reactions
- L-Glutamate <=> 2-Oxoglutarate. L-Glutamate + NAD+ + H2O <=> 2-Oxoglutarate + Ammonia + NADH + H+ (R00243, EC 1.4.1.3). Catalysed by glutamate dehydrogenase (NAD(P)+): 129823763, 129829080, 129836247, 129852141.
- 2-Oxoglutarate <=> Succinyl-CoA. 2-Oxoglutarate + CoA + NAD+ <=> Succinyl-CoA + CO2 + NADH + H+ (R08549, EC 1.2.1.105). Catalysed by 2-oxoglutarate dehydrogenase E1 component: 129825932, ogdha (129853950), 129863674; dihydrolipoyl dehydrogenase: dldh, 129862714; 2-oxoglutarate dehydrogenase E2 component (dihydrolipoamide succinyltransferase): 129811660, dlst (129812882), 129825558.
- L-Glutamate <=> 4-Aminobutanoate. L-Glutamate <=> 4-Aminobutanoate + CO2 (R00261, EC 4.1.1.15). Catalysed by glutamate decarboxylase: 129813926, 129814081, 129816286, gad1a (129821281), 129824317, gad2 (129859299).
- 4-Aminobutanoate <=> Succinate semialdehyde. 4-Aminobutanoate + 2-Oxoglutarate <=> Succinate semialdehyde + L-Glutamate (R01648, EC 2.6.1.19). Catalysed by 4-aminobutyrate aminotransferase / (S)-3-amino-2-methylpropionate transaminase: 129844756, 129844924.
- L-Glutamate <=> L-Glutamyl-tRNA(Glu). tRNA(Glu) + L-Glutamate + ATP <=> L-Glutamyl-tRNA(Glu) + Diphosphate + AMP (R05578, EC 6.1.1.17). Catalysed by glutamyl-tRNA synthetase: ears2 (129839316); bifunctional glutamyl/prolyl-tRNA synthetase: 129812555, 129834316.
- 5-Aminolevulinate <=> Porphobilinogen. 2 5-Aminolevulinate <=> Porphobilinogen + 2 H2O (R00036, EC 4.2.1.24). Catalysed by porphobilinogen synthase: 129818427, 129863912.
- Porphobilinogen <=> Hydroxymethylbilane. 4 Porphobilinogen + H2O <=> Hydroxymethylbilane + 4 Ammonia (R00084, EC 2.5.1.61). Catalysed by hydroxymethylbilane synthase: 129821812, 129832419, hmbsa (129868739).
- Hydroxymethylbilane <=> Uroporphyrinogen III. Hydroxymethylbilane <=> Uroporphyrinogen III + H2O (R03165, EC 4.2.1.75). Catalysed by uroporphyrinogen-III synthase: 129842527, 129845948.
- Isocitrate <=> 2-Oxoglutarate. Isocitrate + NAD+ <=> 2-Oxoglutarate + CO2 + NADH + H+ (R00709, EC 1.1.1.41). Catalysed by isocitrate dehydrogenase (NAD+): 129829642, idh3b (129841682), idh3a (129854520), 129860531.
- 3-Phospho-D-glycerate <=> 3-Phosphonooxypyruvate. 3-Phospho-D-glycerate + NAD+ <=> 3-Phosphonooxypyruvate + NADH + H+ (R01513, EC 1.1.1.95). Catalysed by D-3-phosphoglycerate dehydrogenase / 2-oxoglutarate reductase: phgdh (129816290), 129821288.
- D-Ribose 5-phosphate <=> 5-Phospho-alpha-D-ribose 1-diphosphate. ATP + D-Ribose 5-phosphate <=> AMP + 5-Phospho-alpha-D-ribose 1-diphosphate (R01049, EC 2.7.6.1). Catalysed by ribose-phosphate pyrophosphokinase: 129827343, 129840692, 129858445, 129859657, 129868514.
- L-Pipecolate <=> (S)-2,3,4,5-Tetrahydropyridine-2-carboxylate. L-Pipecolate + Oxygen <=> (S)-2,3,4,5-Tetrahydropyridine-2-carboxylate + Hydrogen peroxide (R02204, EC 1.5.3.7). Catalysed by sarcosine oxidase / L-pipecolate oxidase: pipox (129831865).
- L-2-Aminoadipate 6-semialdehyde <=> L-2-Aminoadipate. L-2-Aminoadipate 6-semialdehyde + NAD+ + H2O <=> L-2-Aminoadipate + NADH + H+ (R03102, EC 1.2.1.31). Catalysed by aldehyde dehydrogenase family 7 member A1: aldh7a1.
- L-2-Aminoadipate 6-semialdehyde <=> L-2-Aminoadipate. L-2-Aminoadipate 6-semialdehyde + NADP+ + H2O <=> L-2-Aminoadipate + NADPH + H+ (R03103, EC 1.2.1.31). Catalysed by aldehyde dehydrogenase family 7 member A1: aldh7a1.
- L-Serine <=> 5,10-Methylenetetrahydromethanopterin. L-Serine + 5,6,7,8-Tetrahydromethanopterin <=> 5,10-Methylenetetrahydromethanopterin + Glycine + H2O (R09099, EC 2.1.2.1). Catalysed by glycine hydroxymethyltransferase: 129844835, shmt2.
- 2-Phospho-D-glycerate <=> 3-Phospho-D-glycerate (R01518, EC 5.4.2.11). Catalysed by 2,3-bisphosphoglycerate-dependent phosphoglycerate mutase: 129818392, 129828740, 129839733, 129859754, 129863885; bisphosphoglycerate/phosphoglycerate mutase: 129866674.
- alpha-D-Glucose 6-phosphate <=> beta-D-Fructose 6-phosphate (R02740, EC 5.3.1.9). Catalysed by glucose-6-phosphate isomerase: 129834670, 129854452, gpia.
- Homogentisate <=> 4-Maleylacetoacetate. Homogentisate + Oxygen <=> 4-Maleylacetoacetate (R02519, EC 1.13.11.5). Catalysed by homogentisate 1,2-dioxygenase: hgd (129859000).
- 4-Maleylacetoacetate <=> 4-Fumarylacetoacetate (R03181, EC 5.2.1.2). Catalysed by maleylacetoacetate isomerase: gstz1 (129811682).
- 3-Fumarylpyruvate <=> Fumarate + Pyruvate. 3-Fumarylpyruvate + H2O <=> Fumarate + Pyruvate (R01085, EC 3.7.1.5). Catalysed by acylpyruvate hydrolase: fahd1 (129844106).
- Gentisate aldehyde <=> 2,5-Dihydroxybenzoate. 2,5-Dihydroxybenzoate + Hydrogen peroxide <=> Gentisate aldehyde + Oxygen + H2O (R02657, EC 1.2.3.1). Catalysed by aldehyde oxidase: aox6 (129840253), aox5 (129860073).
- S-(Hydroxymethyl)glutathione <=> S-Formylglutathione. S-(Hydroxymethyl)glutathione + NAD+ <=> S-Formylglutathione + NADH + H+ (R06983, EC 1.1.1.284). Catalysed by S-(hydroxymethyl)glutathione dehydrogenase / alcohol dehydrogenase: 129811797, 129858274.
- S-Formylglutathione <=> Formate. S-Formylglutathione + H2O <=> Formate + Glutathione (R00527, EC 3.1.2.12). Catalysed by S-formylglutathione hydrolase: 129816521.
- 5-Methyltetrahydrofolate <=> 5,10-Methylenetetrahydrofolate. 5-Methyltetrahydrofolate + NADP+ <=> 5,10-Methylenetetrahydrofolate + NADPH + H+ (R01224, EC 1.5.1.53). Catalysed by methylenetetrahydrofolate reductase (NADPH): 129824390, 129830041.
- D-Gluconic acid <=> 6-Phospho-D-gluconate. ATP + D-Gluconic acid <=> ADP + 6-Phospho-D-gluconate (R01737, EC 2.7.1.12). Catalysed by gluconokinase: 129853093.
- Xanthine <=> Urate. Xanthine + NAD+ + H2O <=> Urate + NADH + H+ (R02103, EC 1.17.1.4). Catalysed by xanthine dehydrogenase/oxidase: xdh (129811408).
- Urate <=> 5-Hydroxyisourate. Urate + Oxygen + H2O <=> 5-Hydroxyisourate + Hydrogen peroxide (R02106, EC 1.7.3.3). Catalysed by urate oxidase: uox (129811114).
- 5-Hydroxyisourate <=> 5-Hydroxy-2-oxo-4-ureido-2,5-dihydro-1H-imidazole-5-carboxylate. 5-Hydroxyisourate + H2O <=> 5-Hydroxy-2-oxo-4-ureido-2,5-dihydro-1H-imidazole-5-carboxylate (R06601, EC 3.5.2.17). Catalysed by 5-hydroxyisourate hydrolase: 129834744, 129855058.
- (S)-Allantoin <=> Allantoate. (S)-Allantoin + H2O <=> Allantoate (R02425, EC 3.5.2.5). Catalysed by allantoinase: zgc:103559 (129869475).
- Allantoate <=> (S)-Ureidoglycolate + Urea. Allantoate + H2O <=> (S)-Ureidoglycolate + Urea (R02422, EC 3.5.3.4). Catalysed by allantoicase: allc (129817258).
- Ammonia <=> L-Glutamine. ATP + L-Glutamate + Ammonia <=> ADP + Orthophosphate + L-Glutamine (R00253, EC 6.3.1.2). Catalysed by glutamine synthetase: 129814026, 129818498, 129824101, 129855455, glulb (129869571).
- 1,3,7-Trimethyluric acid <=> 3,6,8-Trimethylallantoin. 1,3,7-Trimethyluric acid + Oxygen + 2 H2O <=> 3,6,8-Trimethylallantoin + CO2 + Hydrogen peroxide (R07981, EC 1.7.3.3). Catalysed by urate oxidase: uox.
- 3'-Phosphoadenylyl sulfate <=> Adenylyl sulfate. 3'-Phosphoadenylyl sulfate + H2O <=> Adenylyl sulfate + Orthophosphate (R00508, EC 3.1.3.7). Catalysed by 3'(2'), 5'-bisphosphate nucleotidase: bpnt1 (129817273); Golgi-resident PAP phosphatase: bpnt2 (129814237).
- Sulfite <=> Sulfate. Sulfite + Oxygen + H2O <=> Sulfate + Hydrogen peroxide (R00533, EC 1.8.3.1). Catalysed by sulfite oxidase: suox (129815411).
- Hydrogen sulfide <=> S-Sulfanylglutathione. Hydrogen sulfide + Glutathione + Quinone <=> S-Sulfanylglutathione + Hydroquinone (R11929, EC 1.8.5.8). Catalysed by eukaryotic sulfide quinone oxidoreductase: 129854917, 129861930.
- S-Sulfanylglutathione <=> Sulfite. S-Sulfanylglutathione + Oxygen + H2O <=> Glutathione + Sulfite (R08678, EC 1.13.11.18). Catalysed by sulfur dioxygenase: 129837672, 129857412.
- Methanethiol <=> Hydrogen sulfide. Methanethiol + Oxygen + H2O <=> Hydrogen sulfide + Formaldehyde + Hydrogen peroxide (R01851, EC 1.8.3.4). Catalysed by methanethiol oxidase: selenbp1 (129856942).
- Thiosulfate <=> Sulfite. Thiosulfate + Cyanide ion <=> Sulfite + Thiocyanate (R01931, EC 2.8.1.1). Catalysed by thiosulfate/3-mercaptopyruvate sulfurtransferase: 129822537, 129822547, 129839966.
- Carbamoyl phosphate <=> Ammonia + CO2. 2 ATP + Ammonia + CO2 + H2O <=> 2 ADP + Orthophosphate + Carbamoyl phosphate (R00149, EC 6.3.4.16). Catalysed by carbamoyl-phosphate synthase (ammonia): cps1 (129821044).
- D-Glucose 1-phosphate <=> UDP-glucose. UTP + D-Glucose 1-phosphate <=> Diphosphate + UDP-glucose (R00289, EC 2.7.7.9). Catalysed by UTP--glucose-1-phosphate uridylyltransferase: 129838540, 129839454, 129864879.
- UDP-glucose <=> UDP-glucuronate. UDP-glucose + H2O + 2 NAD+ <=> UDP-glucuronate + 2 NADH + 2 H+ (R00286, EC 1.1.1.22). Catalysed by UDPglucose 6-dehydrogenase: 129843295, 129863368, 129869035.
- O-Phospho-L-serine <=> L-Serine. O-Phospho-L-serine + H2O <=> L-Serine + Orthophosphate (R00582, EC 3.1.3.3). Catalysed by phosphoserine phosphatase: 129822606, 129832041.
- Ethanol <=> Acetaldehyde. Ethanol + NADP+ <=> Acetaldehyde + NADPH + H+ (R00746, EC 1.1.1.2). Catalysed by alcohol dehydrogenase (NADP+): 129810785, 129826440, 129855499.
- Ethanol <=> Acetaldehyde. Ethanol + NAD+ <=> Acetaldehyde + NADH + H+ (R00754, EC 1.1.1.1). Catalysed by S-(hydroxymethyl)glutathione dehydrogenase / alcohol dehydrogenase: 129811797, 129858274.
- D-Fructose <=> D-Fructose 1-phosphate. ATP + D-Fructose <=> ADP + D-Fructose 1-phosphate (R00866, EC 2.7.1.3). Catalysed by ketohexokinase: khk (129811384).
- D-Fructose 1-phosphate <=> Glycerone phosphate. D-Fructose 1-phosphate <=> Glycerone phosphate + D-Glyceraldehyde (R02568, EC 4.1.2.13). Catalysed by fructose-bisphosphate aldolase, class I: 129822203, 129827790, 129831998, 129854245, 129855704, 129857932, 129860392, aldocb, 129868209.
- alpha-D-Glucose <=> beta-D-Glucose (R01602, EC 5.1.3.3). Catalysed by aldose 1-epimerase: galm (129858766).
- D-Glucono-1,5-lactone <=> D-Gluconic acid. D-Glucono-1,5-lactone + H2O <=> D-Gluconic acid (R01519, EC 3.1.1.17). Catalysed by gluconolactonase: 129842925, 129842929.
- beta-D-Glucose <=> beta-D-Glucose 6-phosphate. ATP + beta-D-Glucose <=> ADP + beta-D-Glucose 6-phosphate (R01600, EC 2.7.1.1, 2.7.1.2). Catalysed by hexokinase: 129818234, 129826536, 129828673, 129837207, 129839303, 129853478, hk1 (129860358), hkdc1 (129860365); glucokinase: 129826740, gck (129853805).
- beta-D-Glucose <=> beta-D-Glucose 6-phosphate. beta-D-Glucose + ADP <=> beta-D-Glucose 6-phosphate + AMP (R09086, EC 2.7.1.147). Catalysed by ADP-dependent glucokinase: 129811506, 129812586, adpgk (129862831).
- alpha-D-Glucose <=> alpha-D-Glucose 6-phosphate. ATP + alpha-D-Glucose <=> ADP + alpha-D-Glucose 6-phosphate (R01786, EC 2.7.1.1, 2.7.1.2). Catalysed by hexokinase: 129818234, 129826536, 129828673, 129837207, 129839303, 129853478, hk1, hkdc1; glucokinase: 129826740, gck.
- alpha-D-Glucose <=> alpha-D-Glucose 6-phosphate. alpha-D-Glucose + ADP <=> alpha-D-Glucose 6-phosphate + AMP (R09085, EC 2.7.1.147). Catalysed by ADP-dependent glucokinase: 129811506, 129812586, adpgk.
- D-Glucose 1-phosphate <=> alpha-D-Glucose 6-phosphate (R00959, EC 5.4.2.2). Catalysed by phosphoglucomutase: 129814414, 129855526; phosphoglucomutase / phosphopentomutase: pgm2 (129854907).
- Butanoyl-CoA <=> Crotonoyl-CoA. Butanoyl-CoA + FAD <=> FADH2 + Crotonoyl-CoA (R01175, EC 1.3.8.1). Catalysed by butyryl-CoA dehydrogenase: acads (129818098).
- Benzoyl phosphate <=> Benzoate. Benzoyl phosphate + H2O <=> Benzoate + Orthophosphate (R01421, EC 3.6.1.7). Catalysed by acylphosphatase: acyp1 (129812897), 129839720, 129858559.
- D-Glucuronate <=> D-Glucuronate 1-phosphate. ATP + D-Glucuronate <=> ADP + D-Glucuronate 1-phosphate (R01476, EC 2.7.1.43). Catalysed by glucuronokinase: gkup (129832166).
- Pyridoxal <=> 4-Pyridoxate. Pyridoxal + Oxygen + H2O <=> 4-Pyridoxate + Hydrogen peroxide (R01709, EC 1.2.3.1). Catalysed by aldehyde oxidase: aox6, aox5.
- Pyridoxamine <=> Pyridoxal. Pyridoxamine + H2O + Oxygen <=> Pyridoxal + Ammonia + Hydrogen peroxide (R01710, EC 1.4.3.5). Catalysed by pyridoxamine 5'-phosphate oxidase: 129829235, 129844797.
- Pyridoxine <=> Pyridoxal. Pyridoxine + Oxygen <=> Pyridoxal + Hydrogen peroxide (R01711, EC 1.4.3.5). Catalysed by pyridoxamine 5'-phosphate oxidase: 129829235, 129844797.
- L-Threonine <=> Glycine. L-Threonine <=> Glycine + Acetaldehyde (R00751, EC 4.1.2.48). Catalysed by threonine aldolase: tha1 (129862506).
- (S)-Lactate <=> Pyruvate. (S)-Lactate + NAD+ <=> Pyruvate + NADH + H+ (R00703, EC 1.1.1.27). Catalysed by L-lactate dehydrogenase: 129838334, 129862016, ldha (129862893), 129865293, 129866628, 129866663.
- epsilon-Caprolactone <=> 6-Hydroxyhexanoic acid. epsilon-Caprolactone + H2O <=> 6-Hydroxyhexanoic acid (R03751, EC 3.1.1.17). Catalysed by gluconolactonase: 129842925, 129842929.
- 6-Hydroxyhexanoic acid <=> Adipate semialdehyde. 6-Hydroxyhexanoic acid + NADP+ <=> Adipate semialdehyde + NADPH + H+ (R05231, EC 1.1.1.2). Catalysed by alcohol dehydrogenase (NADP+): 129810785, 129826440, 129855499.
- 3-Hydroxy-3-(4-methylpent-3-en-1-yl)glutaryl-CoA <=> 7-Methyl-3-oxo-6-octenoyl-CoA. 3-Hydroxy-3-(4-methylpent-3-en-1-yl)glutaryl-CoA <=> 7-Methyl-3-oxo-6-octenoyl-CoA + Acetate (R08090, EC 4.1.3.4). Catalysed by hydroxymethylglutaryl-CoA lyase: hmgcl (129811551), 129812775, hmgcll1 (129828708), 129859998.
- 3-Hydroxy-5-methylhex-4-enoyl-CoA <=> 5-Methyl-3-oxo-4-hexenoyl-CoA. 3-Hydroxy-5-methylhex-4-enoyl-CoA + NAD+ <=> 5-Methyl-3-oxo-4-hexenoyl-CoA + NADH + H+ (R08094, EC 1.1.1.35). Catalysed by 3-hydroxyacyl-CoA dehydrogenase: 129845922, 129845923.
- O-Phospho-L-serine <=> 3-Phosphonooxypyruvate. O-Phospho-L-serine + 2-Oxoglutarate <=> 3-Phosphonooxypyruvate + L-Glutamate (R04173, EC 2.6.1.52). Catalysed by phosphoserine aminotransferase: psat1 (129855565).
- Protoanemonin <=> cis-Acetylacrylate. Protoanemonin + H2O <=> cis-Acetylacrylate (R05510, EC 3.1.1.45). Catalysed by carboxymethylenebutenolidase: cmbl (129858996).
- cis-4-Carboxymethylenebut-2-en-4-olide <=> 2-Maleylacetate. cis-4-Carboxymethylenebut-2-en-4-olide + H2O <=> 2-Maleylacetate (R03893, EC 3.1.1.45). Catalysed by carboxymethylenebutenolidase: cmbl.
- Chloroacetaldehyde <=> Chloroacetic acid. Chloroacetaldehyde + NAD+ + H2O <=> Chloroacetic acid + NADH + H+ (R05286, EC 1.2.1.3). Catalysed by aldehyde dehydrogenase (NAD+): 129822398, 129822399, aldh16a1, 129827587, 129831638, 129837367, 129857315, aldh3a2b.
- trans-3-Chloro-2-propene-1-ol <=> trans-3-Chloroallyl aldehyde. trans-3-Chloro-2-propene-1-ol + NAD+ <=> trans-3-Chloroallyl aldehyde + NADH + H+ (R05233, EC 1.1.1.1). Catalysed by S-(hydroxymethyl)glutathione dehydrogenase / alcohol dehydrogenase: 129811797, 129858274.
- trans-3-Chloroallyl aldehyde <=> trans-3-Chloroacrylic acid. trans-3-Chloroallyl aldehyde + H2O <=> trans-3-Chloroacrylic acid + 2 H+ (R05237, EC 1.2.1.3). Catalysed by aldehyde dehydrogenase (NAD+): 129822398, 129822399, aldh16a1, 129827587, 129831638, 129837367, 129857315, aldh3a2b.
- cis-3-Chloro-2-propene-1-ol <=> cis-3-Chloroallyl aldehyde. cis-3-Chloro-2-propene-1-ol + NAD+ <=> cis-3-Chloroallyl aldehyde + NADH + H+ (R05234, EC 1.1.1.1). Catalysed by S-(hydroxymethyl)glutathione dehydrogenase / alcohol dehydrogenase: 129811797, 129858274.
- cis-3-Chloroallyl aldehyde <=> cis-3-Chloroacrylic acid. cis-3-Chloroallyl aldehyde + H2O <=> cis-3-Chloroacrylic acid + 2 H+ (R05238, EC 1.2.1.3). Catalysed by aldehyde dehydrogenase (NAD+): 129822398, 129822399, aldh16a1, 129827587, 129831638, 129837367, 129857315, aldh3a2b.
- Phenylacetaldehyde <=> Phenylacetic acid. Phenylacetaldehyde + NAD+ + H2O <=> Phenylacetic acid + NADH + H+ (R02536, EC 1.2.1.5). Catalysed by aldehyde dehydrogenase (NAD(P)+): 129833596, 129833608, aldh3b4.
- Phenylacetaldehyde <=> Phenylacetic acid. Phenylacetaldehyde + NADP+ + H2O <=> Phenylacetic acid + NADPH + H+ (R02537, EC 1.2.1.5). Catalysed by aldehyde dehydrogenase (NAD(P)+): 129833596, 129833608, aldh3b4.
- cis-2-Chloro-4-carboxymethylenebut-2-en-1,4-olide <=> 2-Chloromaleylacetate. cis-2-Chloro-4-carboxymethylenebut-2-en-1,4-olide + H2O <=> 2-Chloromaleylacetate (R05511, EC 3.1.1.45). Catalysed by carboxymethylenebutenolidase: cmbl.
- trans-4-Carboxymethylenebut-2-en-4-olide <=> 2-Maleylacetate. trans-4-Carboxymethylenebut-2-en-4-olide + H2O <=> 2-Maleylacetate (R06838, EC 3.1.1.45). Catalysed by carboxymethylenebutenolidase: cmbl.
- 2,5-Dichloro-carboxymethylenebut-2-en-4-olide <=> 2,5-Dichloro-4-oxohex-2-enedioate. 2,5-Dichloro-carboxymethylenebut-2-en-4-olide + H2O <=> 2,5-Dichloro-4-oxohex-2-enedioate (R06835, EC 3.1.1.45). Catalysed by carboxymethylenebutenolidase: cmbl.
- 1-Hydroxymethylnaphthalene <=> 1-Naphthaldehyde. 1-Hydroxymethylnaphthalene + NAD+ <=> 1-Naphthaldehyde + NADH + H+ (R06917, EC 1.1.1.1). Catalysed by S-(hydroxymethyl)glutathione dehydrogenase / alcohol dehydrogenase: 129811797, 129858274.
- (2-Naphthyl)methanol <=> 2-Naphthaldehyde. (2-Naphthyl)methanol + NAD+ <=> 2-Naphthaldehyde + NADH + H+ (R06927, EC 1.1.1.1). Catalysed by S-(hydroxymethyl)glutathione dehydrogenase / alcohol dehydrogenase: 129811797, 129858274.
- 2,4-Diamino-6-nitrotoluene <=> 4-Acetamido-2-amino-6-nitrotoluene. 2,4-Diamino-6-nitrotoluene + Acetyl-CoA <=> 4-Acetamido-2-amino-6-nitrotoluene + CoA (R08036, EC 2.3.1.5). Catalysed by arylamine N-acetyltransferase: 129854458.
- 5-Fluoromuconolactone <=> 2-Maleylacetate. 5-Fluoromuconolactone + H2O <=> 2-Maleylacetate + Hydrofluoric acid (R08120, EC 3.1.1.45). Catalysed by carboxymethylenebutenolidase: cmbl.
- 4-Fluoromuconolactone <=> 2-Maleylacetate. 4-Fluoromuconolactone + H2O <=> 2-Maleylacetate + Hydrofluoric acid (R08121, EC 3.1.1.45). Catalysed by carboxymethylenebutenolidase: cmbl.
- L-Fucose <=> L-Fucono-1,5-lactone. L-Fucose + NAD+ <=> L-Fucono-1,5-lactone + NADH + H+ (R08926, EC 1.1.1.122). Catalysed by D-threo-aldose 1-dehydrogenase: 129825011, 129833456.
- L-Fuconate <=> 2-Dehydro-3-deoxy-L-fuconate. L-Fuconate <=> 2-Dehydro-3-deoxy-L-fuconate + H2O (R03688, EC 4.2.1.68). Catalysed by L-fuconate dehydratase: enosf1 (129822765).
- 2,3,5-Trichlorodienelactone <=> 2,3,5-Trichloromaleylacetate. 2,3,5-Trichlorodienelactone + H2O <=> 2,3,5-Trichloromaleylacetate (R09136, EC 3.1.1.45). Catalysed by carboxymethylenebutenolidase: cmbl.
- 3-Chloro-2-methyldienelactone <=> 3-Chloro-2-methylmaleylacetate. 3-Chloro-2-methyldienelactone + H2O <=> 3-Chloro-2-methylmaleylacetate (R09220, EC 3.1.1.45). Catalysed by carboxymethylenebutenolidase: cmbl.
- 2-Chloro-5-methyl-cis-dienelactone <=> 2-Chloro-5-methylmaleylacetate. 2-Chloro-5-methyl-cis-dienelactone + H2O <=> 2-Chloro-5-methylmaleylacetate (R09222, EC 3.1.1.45). Catalysed by carboxymethylenebutenolidase: cmbl.

## Other genes on the map
- amacr (129818694): (RefSeq) alpha-methylacyl-CoA racemase [K01796; EC 5.1.99.4]
- fuom (129836049): (RefSeq) fucose mutarotase isoform X1 [K02431; EC 5.1.3.29]

The pathway described above: Microbial metabolism in diverse environments - Salvelinus fontinalis (brook trout)
KEGG pathway sfon01120

## Modules complete in this genome
- Pentose phosphate pathway (Pentose phosphate cycle) (M00004)
- Pentose phosphate pathway, oxidative phase, glucose-6P => ribulose-5P (M00006)
- Pentose phosphate pathway, non-oxidative phase, fructose-6P => ribose-5P (M00007)
